Folate biosynthesis in Coprothermobacter proteolyticus DSM 5265
Subsystem of KBase model GCF_000020945.1, a genome-scale metabolic model of Coprothermobacter proteolyticus DSM 5265. It holds 11 reactions and 4 genes.
The model file names no subsystems; reactions are grouped by the subsystem or pathway that their identifiers have in BiGG, VMH, KEGG or MetaCyc, so a group may be only a fragment of its pathway.

reaction | equation | compartment | EC | gene rule | PMID
rxn00302_c0: GTP 8,9-hydrolase | H2O + GTP => Formamidopyrimidine nucleoside triphosphate | cytosol | 3.5.4.16 | COPRO5265_RS00420 | -
rxn03419_c0: formamidopyrimidine nucleoside triphosphate amidohydrolase | H2O + Formamidopyrimidine nucleoside triphosphate <=> Formate + H+ + 2,5-Diaminopyrimidine nucleoside triphosphate | cytosol | 3.5.4.16 | COPRO5265_RS00420 | -
rxn03421_c0: 2,5-Diaminopyrimidine nucleoside triphosphate mutase | 2,5-Diaminopyrimidine nucleoside triphosphate <=> 2,5-Diamino-6-(5'-triphosphoryl-3',4'-trihydroxy-2'-oxopentyl)- amino-4-oxopyrimidine | cytosol | 3.5.4.16 | COPRO5265_RS00420 | -
rxn03174_c0: 2-Amino-4-hydroxy-6-(erythro-1,2,3-trihydroxypropyl) dihydropteridine triphosphate hydrolase | 2,5-Diamino-6-(5'-triphosphoryl-3',4'-trihydroxy-2'-oxopentyl)- amino-4-oxopyrimidine => H2O + 7,8-Dihydroneopterin 3'-triphosphate | cytosol | 3.5.4.16 | COPRO5265_RS00420 | -
rxn03167_c0: 2-Amino-4-hydroxy-6-(erythro-1,2,3-trihydroxypropyl) dihydropteridine triphosphate phosphohydrolase (alkaline optimum) | 3 H2O + 7,8-Dihydroneopterin 3'-triphosphate => 3 Phosphate + 3 H+ + Dihydroneopterin | cytosol | 3.1.3.1 | - | -
rxn02504_c0: 2-amino-4-hydroxy-6-(D-erythro-1,2,3-trihydroxypropyl)-7,8-dihydropteridine glycolaldehyde-lyase | Dihydroneopterin => Glycolaldehyde + 6-hydroxymethyl dihydropterin | cytosol | 4.1.2.25 | - | -
rxn02503_c0: ATP:2-amino-4-hydroxy-6-hydroxymethyl-7,8-dihydropteridine 6'-pyrophosphotransferase | ATP + 6-hydroxymethyl dihydropterin <=> AMP + H+ + 2-Amino-4-hydroxy-6-hydroxymethyl-7-8-dihydropteridinediphosphate | cytosol | 2.7.6.3 | COPRO5265_RS05845 | -
rxn02201_c0: 2-amino-4-hydroxy-6-hydroxymethyl-7,8-dihydropteridine-diphosphate:4-aminobenzoate 2-amino-4-hydroxydihydropteridine-6-methenyltransferase | ABEE + 2-Amino-4-hydroxy-6-hydroxymethyl-7-8-dihydropteridinediphosphate => PPi + H+ + Dihydropteroate | cytosol | 2.5.1.15 | COPRO5265_RS05850 | -
rxn02200_c0: 2-amino-4-hydroxy-6-hydroxymethyl-7,8-dihydropteridine:4-aminobenzoate 2-amino-4-hydroxydihydropteridine-6-methenyltransferase | ABEE + 6-hydroxymethyl dihydropterin <=> H2O + Dihydropteroate | cytosol | 2.5.1.15 | COPRO5265_RS05850 | -
rxn01603_c0: 7,8-dihydropteroate:L-glutamate ligase (ADP-forming) | ATP + L-Glutamate + Dihydropteroate => ADP + Phosphate + H+ + Dihydrofolate | cytosol | 6.3.2.12, 6.3.2.17 | COPRO5265_RS02655 | -
rxn00689_c0: Tetrahydrofolate:L-glutamate gamma-ligase (ADP-forming) | ATP + L-Glutamate + Tetrahydrofolate => ADP + Phosphate + H+ + THF-L-glutamate | cytosol | 6.3.2.17 | COPRO5265_RS02655 | -